28188.26 (emmamglass/Bacterial_Pathogens_GENRE_Database): genome-scale metabolic model of Capnocytophaga canimorsus
File 28188.26.sbml in the GitHub repository emmamglass/Bacterial_Pathogens_GENRE_Database.

The model has 1019 reactions, 1073 metabolites and 716 genes. Metabolites by compartment: cytosol 1031, extracellular 42.
The model file names no subsystems; reactions are grouped by the subsystem or pathway that their identifiers have in BiGG, VMH, KEGG or MetaCyc, so a group may be only a fragment of its pathway.

Subsystems (reactions, genes):
- Reactions with no subsystem: 118, 129
- Purine metabolism: 83, 89
- Pyrimidine metabolism: 70, 73
- Exchange and demand reactions: 43, 0
- Transport: 39, 0
- Fatty acid biosynthesis: 38, 16
- Glycolysis / Gluconeogenesis: 25, 28
- Porphyrin and chlorophyll metabolism: 23, 25
- Ubiquinone and other terpenoid-quinone biosynthesis: 21, 20
- Cysteine and methionine metabolism: 21, 23
- Glycine, serine and threonine metabolism: 20, 22
- Amino sugar and nucleotide sugar metabolism: 20, 30
- Aminoacyl-tRNA biosynthesis: 20, 24
- Phenylalanine, tyrosine and tryptophan biosynthesis: 17, 19
- Glycerophospholipid metabolism: 16, 9
- Arginine and proline metabolism: 16, 15
- Valine, leucine and isoleucine degradation: 15, 12
- Nicotinate and nicotinamide metabolism: 14, 15
- Folate biosynthesis: 14, 8
- Alanine, aspartate and glutamate metabolism: 13, 19
- One carbon pool by folate: 13, 12
- Pantothenate and CoA biosynthesis: 13, 12
- Lipopolysaccharide biosynthesis: 13, 15
- Citrate cycle (TCA cycle): 12, 15
- Starch and sucrose metabolism: 12, 18
- Pentose phosphate pathway: 12, 11
- Vitamin B6 metabolism: 11, 5
- Lysine biosynthesis: 10, 12
- Riboflavin metabolism: 10, 9
- Terpenoid backbone biosynthesis: 10, 7
- Phenylalanine metabolism: 9, 13
- Limonene and pinene degradation: 9, 3
- Valine, leucine and isoleucine biosynthesis: 9, 5
- Galactose metabolism: 9, 16
- Peptidoglycan biosynthesis: 7, 17
- Fructose and mannose metabolism: 7, 7
- Selenocompound metabolism: 7, 21
- Biosynthesis of type II polyketide backbone: 7, 1
- Pyruvate metabolism: 7, 8
- Nitrogen metabolism: 6, 10
- Drug metabolism - other enzymes: 6, 7
- Methane metabolism: 6, 7
- Propanoate metabolism: 6, 6
- Toluene degradation: 6, 3
- Chlorocyclohexane and chlorobenzene degradation: 6, 2
- Histidine metabolism: 5, 3
- Glutathione metabolism: 5, 8
- Thiamine metabolism: 5, 6
- Biotin metabolism: 5, 4
- Streptomycin biosynthesis: 5, 7
- Lysine degradation: 5, 4
- Primary bile acid biosynthesis: 5, 1
- Inositol phosphate metabolism: 5, 3
- Tryptophan metabolism: 4, 4
- Sphingolipid metabolism: 4, 12
- Steroid biosynthesis: 4, 1
- Nitrotoluene degradation: 3, 2
- Glyoxylate and dicarboxylate metabolism: 3, 7
- Sulfur metabolism: 3, 4
- Tyrosine metabolism: 3, 3
- Pentose and glucuronate interconversions: 3, 3
- Glycerolipid metabolism: 3, 8
- Benzoate degradation: 3, 3
- Fluorobenzoate degradation: 3, 2
- Arachidonic acid metabolism: 3, 2
- Ether lipid metabolism: 3, 2
- D-Glutamine and D-glutamate metabolism: 3, 4
- Monoterpenoid biosynthesis: 3, 1
- Lipoic acid metabolism: 2, 2
- Ascorbate and aldarate metabolism: 2, 2
- D-Alanine metabolism: 2, 2
- beta-Alanine metabolism: 2, 2
- Aminobenzoate degradation: 2, 2
- Taurine and hypotaurine metabolism: 2, 3
- Carbon fixation in photosynthetic organisms: 2, 3
- alpha-Linolenic acid metabolism: 2, 1
- Polyketide sugar unit biosynthesis: 2, 2
- Phenylpropanoid biosynthesis: 2, 3
- Cyanoamino acid metabolism: 2, 2
- molybdenum cofactor biosynthesis: 2, 2
- yersiniabactin biosynthesis: 2, 0
- lupanine biosynthesis: 2, 0
- Polycyclic aromatic hydrocarbon degradation: 1, 1
- N-Glycan biosynthesis: 1, 3
- pyruvate fermentation to acetate and lactate I: 1, 5
- superpathway of cytosolic glycolysis (plants), pyruvate dehydrogenase and TCA cycle: 1, 5
- Penicillin and cephalosporin biosynthesis: 1, 2
- Zeatin biosynthesis: 1, 1
- superpathway of seleno-compound metabolism: 1, 1
- Tetracycline biosynthesis: 1, 1
- Glycosphingolipid biosynthesis - ganglio series: 1, 7
- Chloroalkane and chloroalkene degradation: 1, 1
- Styrene degradation: 1, 1
- Kdo transfer to lipid IVA III (Chlamydia): 1, 2
- superpathway of (Kdo)2-lipid A biosynthesis: 1, 1
- Biosynthesis of ansamycins: 1, 2
- Biosynthesis of unsaturated fatty acids: 1, 3
- lactose degradation II: 1, 7
- beta-alanine biosynthesis II: 1, 1
- Butanoate metabolism: 1, 1
- C5-Branched dibasic acid metabolism: 1, 2
- Linoleic acid metabolism: 1, 1
- Geraniol degradation: 1, 1
- Synthesis and degradation of ketone bodies: 1, 1
- Fatty Acid Degradation: 1, 2
- fatty acid beta-oxidation II (peroxisome): 1, 2
- cyanate degradation: 1, 1
- Caprolactam degradation: 1, 2
- enterobacterial common antigen biosynthesis: 1, 1
- nylon-6 oligomer degradation: 1, 1
- Butirosin and neomycin biosynthesis: 1, 1
- lovastatin biosynthesis: 1, 0
- reactive oxygen species degradation: 1, 0
- L-proline biosynthesis II (from arginine): 1, 0
- superpathway of chorismate metabolism: 1, 0
- iron reduction and absorption: 1, 0

Biomass reaction Biomass Reaction: 0.4 Protein biosynthesis + 0.15 RNA transcription + 0.05 DNA replication + 0.05 Lipid + 0.2 Cofactor Pool + 20 H2O + 20 ATP => Biomass + 20 ADP + 20 Phosphate